One subsystem of SRR9274835.asm1 (Gibbons-Lab/2021_microbiome_course_data), a genome-scale metabolic model of an organism or community that the file does not name: 76 reactions.
The model file names no subsystems; reactions are grouped by the subsystem or pathway that their identifiers have in BiGG, VMH, KEGG or MetaCyc, so a group may be only a fragment of its pathway.

1. 3AMP transport via diffusion (extracellular to periplasm)
   3 AMP [extracellular space] <=> 3 AMP [periplasm]

2. 3CMP transport via diffusion (extracellular to periplasm)
   3 CMP [extracellular space] <=> 3 CMP [periplasm]

3. 3GMP transport via diffusion (extracellular to periplasm)
   Guanosine 3 phosphate [extracellular space] <=> Guanosine 3 phosphate [periplasm]

4. 3UMP transport via diffusion (extracellular to periplasm)
   3 UMP [extracellular space] <=> 3 UMP [periplasm]

5. 4-aminobutyrate transport via diffusion (extracellular to periplasm)
   4-Aminobutanoate [extracellular space] <=> 4-Aminobutanoate [periplasm]

6. N-Acetyl-D-glucosamine transport via diffusion (extracellular to periplasm)
   N-Acetyl-D-glucosamine [extracellular space] <=> N-Acetyl-D-glucosamine [periplasm]

7. Adenine transport via diffusion (extracellular to periplasm)
   Adenine [extracellular space] <=> Adenine [periplasm]

8. AEP transport via diffusion extracellular to periplasm
   2-Aminoethylphosphonate [extracellular space] <=> 2-Aminoethylphosphonate [periplasm]

9. L-alanine transport via diffusion (extracellular to periplasm)
   L-Alanine [extracellular space] <=> L-Alanine [periplasm]

10. AMP transport via diffusion (extracellular to periplasm)
   AMP [extracellular space] <=> AMP [periplasm]

11. GlcNAc-anhMurNAc transport via diffusion (extracellular to periplasm)
   N-Acetyl-D-glucosamine(anhydrous)N-Acetylmuramic acid [extracellular space] <=> N-Acetyl-D-glucosamine(anhydrous)N-Acetylmuramic acid [periplasm]

12. Arbutin transport via diffusion (extracellular to periplasm)
   Arbutin [extracellular space] => Arbutin [periplasm]

13. L-arginine transport via diffusion (extracellular to periplasm)
   L-Arginine [extracellular space] <=> L-Arginine [periplasm]

14. Cadmium (Cd+2) transport via diffusion (extracellular to periplasm)
   Cadmium [extracellular space] <=> Cadmium [periplasm]

15. Chitobiose transport via diffusion (extracellular to periplasm)
   N,N'-diacetylchitobiose [extracellular space] <=> N,N'-diacetylchitobiose [periplasm]

16. Citrate transport via diffusion (extracellular to periplasm)
   Citrate [extracellular space] <=> Citrate [periplasm]

17. Chloride (Cl-1) transport via diffusion (extracellular to periplasm)
   Chloride [extracellular space] <=> Chloride [periplasm]

18. CMP transport via diffusion (extracellular to periplasm)
   CMP [extracellular space] <=> CMP [periplasm]

19. Chloramphenicol transport via diffusion (extracellular to periplasm)
   Chloramphenicol [extracellular space] <=> Chloramphenicol [periplasm]

20. CO2 transport via diffusion (extracellular to periplasm)
   CO2 [extracellular space] <=> CO2 [periplasm]
   Genes: none (spontaneous)

21. L-carnitine transport via diffusion (extracellular to periplasm)
   L-Carnitine [extracellular space] <=> L-Carnitine [periplasm]

22. Cytidine transport via diffusion (extracellular to periplasm)
   Cytidine [extracellular space] <=> Cytidine [periplasm]

23. 1,5-Diaminopentane transport via diffusion (extracellular to periplasm)
   1,5-Diaminopentane [extracellular space] <=> 1,5-Diaminopentane [periplasm]

24. Decanoate transport via diffusion (extracellular to periplasm)
   Decanoate (n-C10:0) [extracellular space] <=> Decanoate (n-C10:0) [periplasm]

25. Ethanolamine transport via diffusion (extracellular)
   Ethanolamine [extracellular space] <=> Ethanolamine [periplasm]

26. Iron (II) transport via diffusion (extracellular to periplasm)
   Fe2+ [extracellular space] <=> Fe2+ [periplasm]

27. Iron (III) transport via diffusion (extracellular to periplasm)
   Iron (Fe3+) [extracellular space] <=> Iron (Fe3+) [periplasm]

28. D-fructose transport via diffusion (extracellular to periplasm)
   D-Fructose [extracellular space] <=> D-Fructose [periplasm]

29. D-glucose 1-phosphate transport via diffusion
   D-Glucose 1-phosphate [extracellular space] <=> D-Glucose 1-phosphate [periplasm]

30. Glycero-3-phosphocholine transport via diffusion (extracellular to periplasm)
   Sn-Glycero-3-phosphocholine [extracellular space] <=> Sn-Glycero-3-phosphocholine [periplasm]

31. Glycero-3-phosphoethanolamine transport via diffusion (extracellular to periplasm)
   Sn-Glycero-3-phosphoethanolamine [extracellular space] <=> Sn-Glycero-3-phosphoethanolamine [periplasm]

32. Glycero-3-phospho-1-inositol transport via diffusion (extracellular to periplasm)
   Sn-Glycero-3-phospho-1-inositol [extracellular space] <=> Sn-Glycero-3-phospho-1-inositol [periplasm]

33. D-galactose transport via diffusion (extracellular to periplasm)
   D-Galactose [extracellular space] <=> D-Galactose [periplasm]

34. Glucose transport via diffusion (extracellular to periplasm)
   D-Glucose [extracellular space] <=> D-Glucose [periplasm]

35. L-glutamine transport via diffusion (extracellular to periplasm)
   L-Glutamine [extracellular space] <=> L-Glutamine [periplasm]

36. Glycerol-2-phosphate transport via diffusion (extracellular to periplasm)
   Glycerol 2-phosphate [extracellular space] <=> Glycerol 2-phosphate [periplasm]

37. GMP transport via diffusion (extracellular to periplasm)
   GMP [extracellular space] <=> GMP [periplasm]

38. Guanosine transport via diffusion (extracellular to periplasm)
   Guanosine [extracellular space] <=> Guanosine [periplasm]

39. H2O transport via diffusion (extracellular to periplasm)
   H2O [extracellular space] <=> H2O [periplasm]
   Genes: none (spontaneous)

40. L-histidine transport via diffusion (extracellular to periplasm)
   L-Histidine [extracellular space] <=> L-Histidine [periplasm]

41. Hexanoate transport via diffusion (extracellular to periplasm)
   Hexanoate (n-C6:0) [extracellular space] <=> Hexanoate (n-C6:0) [periplasm]

42. Citrate transport via diffusion extracellular to periplasm
   Isocitrate [extracellular space] <=> Isocitrate [periplasm]

43. L-isoleucine transport via diffusion (extracellular to periplasm)
   L-Isoleucine [extracellular space] <=> L-Isoleucine [periplasm]

44. L-alanyl-L-glutamate transport via diffusion (extracellular to periplasm)
   L-alanine-L-glutamate [extracellular space] <=> L-alanine-L-glutamate [periplasm]

45. L-lysine transport via diffusion (extracellular to periplasm)
   L-Lysine [extracellular space] <=> L-Lysine [periplasm]

46. D-mannose transport via diffusion (extracellular to periplasm)
   D-Mannose [extracellular space] <=> D-Mannose [periplasm]

47. Methanol transport via diffusion (extracellular to periplasm)
   Methanol [extracellular space] <=> Methanol [periplasm]
   Genes: none (spontaneous)

48. D-methionine transport via diffusion (extracellular to periplasm)
   D-Methionine [extracellular space] <=> D-Methionine [periplasm]

49. L-methionine transport via diffusion (extracellular to periplasm)
   L-Methionine [extracellular space] <=> L-Methionine [periplasm]

50. Magnesium (Mg+2) transport via diffusion (extracellular to periplasm)
   Magnesium [extracellular space] <=> Magnesium [periplasm]

51. Ammonia transport via diffusion (extracellular to periplasm)
   Ammonium [extracellular space] <=> Ammonium [periplasm]
   Genes: none (spontaneous)

52. Nickel transport via diffusion (extracellular to periplasm)
   Nickel [extracellular space] <=> Nickel [periplasm]

53. Nitrite transport via diffusion (extracellular to periplasm)
   Nitrite [extracellular space] <=> Nitrite [periplasm]

54. Nitrate transport via diffusion (extracellular to periplasm)
   Nitrate [extracellular space] <=> Nitrate [periplasm]

55. Oxygen transport via diffusion (extracellular to periplasm)
   O2 [extracellular space] <=> O2 [periplasm]
   Genes: none (spontaneous)

56. Ornithine transport via diffusion (extracellular to periplasm)
   Ornithine [extracellular space] <=> Ornithine [periplasm]

57. Phenethylacetaldehyde transport via diffusion (extracellular to periplasm)
   Phenylacetaldehyde [extracellular space] <=> Phenylacetaldehyde [periplasm]

58. Phenethylamine transport via diffusion (extracellular to periplasm)
   Phenethylamine [extracellular space] <=> Phenethylamine [periplasm]

59. Phosphonate transport via diffusion (extracellular to periplasm)
   Phosphonate [extracellular space] <=> Phosphonate [periplasm]

60. L-proline transport via diffusion (extracellular to periplasm)
   L-Proline [extracellular space] <=> L-Proline [periplasm]

61. Phospho-L-serine transport via diffusion (extracellular to periplasm)
   O-Phospho-L-serine [extracellular space] <=> O-Phospho-L-serine [periplasm]

62. Putrescine transport via diffusion (extracellular to periplasm)
   Putrescine [extracellular space] <=> Putrescine [periplasm]

63. Ribose 5-phosphate transport via diffusion (extracellular to periplasm)
   Alpha-D-Ribose 5-phosphate [extracellular space] <=> Alpha-D-Ribose 5-phosphate [periplasm]

64. Selenate transport via diffusion (extracellular to periplasm)
   Selenate [extracellular space] <=> Selenate [periplasm]

65. Shikimate transport via diffusion (extracellular to periplasm)
   Shikimate [extracellular space] <=> Shikimate [periplasm]

66. Selenite transport via diffusion (extracellular to periplasm)
   Selenite [extracellular space] <=> Selenite [periplasm]

67. Sulfite transport via diffusion (extracellular to periplasm)
   Sulfite [extracellular space] <=> Sulfite [periplasm]

68. Sulfate transport via diffusion (extracellular to periplasm)
   Sulfate [extracellular space] <=> Sulfate [periplasm]

69. Sucrose transport transport via diffusion (extracellular to periplasm)
   Sucrose [extracellular space] <=> Sucrose [periplasm]

70. Tetrathionate transport via diffusion extracellular to periplasm
   Tetrathionate [extracellular space] <=> Tetrathionate [periplasm]

71. Phospho-L-threonine transport via diffusion (extracellular to periplasm)
   L-Threonine O-3-phosphate [extracellular space] <=> L-Threonine O-3-phosphate [periplasm]

72. Trehalose transport via diffusion (extracellular to periplasm)
   Trehalose [extracellular space] <=> Trehalose [periplasm]

73. UMP transport via diffusion (extracellular to periplasm)
   UMP [extracellular space] <=> UMP [periplasm]

74. Uracil transport via diffusion (extracellular to periplasm)
   Uracil [extracellular space] <=> Uracil [periplasm]

75. L-valine transport via diffusion (extracellular to periplasm)
   L-Valine [extracellular space] <=> L-Valine [periplasm]

76. D-xylose transport via diffusion (extracellular to periplasm)
   D-Xylose [extracellular space] <=> D-Xylose [periplasm]

Subsystem: Transport, Outer Membrane Porin